# Alanine, aspartate and glutamate metabolism - Nitratiruptor sp. YY08-10
KEGG pathway nih00250
Organism: Nitratiruptor sp. YY08-10 (Prokaryotes > Bacteria > Campylobacterota > Nitratiruptor)
Genes are placed on KEGG's reference pathway by orthology. The organism may not use every step.
Only part of this genome's gene assignments is listed here.
Class: Metabolism > Amino acid metabolism

## Reactions
2-Oxoglutaramate => 2-Oxoglutarate. 2-Oxoglutaramate + H2O <=> 2-Oxoglutarate + Ammonia (R00269, EC 3.5.1.3). Catalysed by omega-amidase: NitYY0810_C0040.
2-Oxosuccinamate => Oxaloacetate. 2-Oxosuccinamate + H2O <=> Oxaloacetate + Ammonia (R00348, EC 3.5.1.3). Catalysed by omega-amidase: NitYY0810_C0040.
N-Acetyl-L-aspartate => L-Aspartate. N-Acetyl-L-aspartate + H2O <=> Acetate + L-Aspartate (R00488, EC 3.5.1.15). Catalysed by aspartoacylase: NitYY0810_C1162.
L-Aspartate <=> L-Asparagine. ATP + L-Aspartate + L-Glutamine + H2O <=> AMP + Diphosphate + L-Asparagine + L-Glutamate (R00578, EC 6.3.5.4). Catalysed by asparagine synthase (glutamine-hydrolysing): NitYY0810_C1726.
